One subsystem of KBase model GCF_000024325.1, a genome-scale metabolic model of Desulfohalobium retbaense DSM 5692: 3 reactions.
The model file names no subsystems; reactions are grouped by the subsystem or pathway that their identifiers have in BiGG, VMH, KEGG or MetaCyc, so a group may be only a fragment of its pathway.

1. stearoyl-CoA desaturase (n-C18:0CoA -> n-C18:1CoA)
   2 H2O + NADP + Octadecenoyl-CoA → NADPH + O2 + 2 H+ + strcoa  (cytosol)

2. Fatty acid oxidation (n-C16:1)
   7 NADH + PPi + AMP + 8 Acetyl-CoA + 2 H+ + 6 FADH2 → 7 H2O + ATP + 7 NAD + 8 CoA + 6 FAD + hexadecenoate  (cytosol)

3. fatty acid synthase (n-C16:1)
   3 H2O + 3 NADP + CoA + CO2 + hexadecenoate → 3 NADPH + O2 + 4 H+ + Malonyl-CoA + Myristic acid  (cytosol)

Subsystem: Fatty Acid Metabolism